Pathway: Tryptophan metabolism - Mannheimia pernigra ZY170218
KEGG pathway mann00380
Organism: Mannheimia pernigra ZY170218 (Prokaryotes > Bacteria > other Gammaproteobacteria > Mannheimia)
The steps and any description are KEGG's general ones. This genome's genes are matched to them by orthology.
Only part of this genome's gene assignments is listed here.
Class: Metabolism > Amino acid metabolism

[Reactions]
  L-Formylkynurenine => L-Kynurenine. L-Formylkynurenine + H2O <=> Formate + L-Kynurenine (R01959, EC 3.5.1.9). Catalysed by arylformamidase: GM695_02650.
  3-Hydroxyanthranilate => Cinnavalininate. 2 3-Hydroxyanthranilate + 4 Oxygen <=> Cinnavalininate + 2 Superoxide + 2 Hydrogen peroxide + 2 H+ (R02670, EC 1.11.1.6). Catalysed by catalase: GM695_03280.
  Formylanthranilate => Anthranilate. Formylanthranilate + H2O <=> Formate + Anthranilate (R00988, EC 3.5.1.9). Catalysed by arylformamidase: GM695_02650.
  2-Oxoadipate => Glutaryl-CoA. 2-Oxoadipate + CoA + NAD+ <=> Glutaryl-CoA + CO2 + NADH + H+ (R01933, EC 1.2.1.-). Catalysed by dihydrolipoyl dehydrogenase: lpdA (GM695_09835); 2-oxoglutarate dehydrogenase E2 component (dihydrolipoamide succinyltransferase): odhB (GM695_06625).
  5-Hydroxy-N-formylkynurenine => 5-Hydroxykynurenine. 5-Hydroxy-N-formylkynurenine + H2O <=> 5-Hydroxykynurenine + Formate (R04911, EC 3.5.1.9). Catalysed by arylformamidase: GM695_02650.
